One subsystem of output_pathwaytools_UTI89 (PaulineGHG/aucomana), a genome-scale metabolic model of an organism or community that the file does not name: 12 reactions and 2 genes.

reaction | equation | compartment | EC | gene rule | PMID
acetoacetyl-[acyl-carrier protein] reductase | an acetoacetyl-[acp] + NADPH + H+ => a (3R)-3-hydroxybutanoyl-[acp] + NADP+ | cytosol | - | UTI89_C1218 | -
(3R)-3-hydroxybutanoyl-[acyl-carrier-protein] hydratase | a (3R)-3-hydroxybutanoyl-[acp] => H2O + a (2E)-but-2-enoyl-[acp] | cytosol | - | UTI89_C1019 | -
3-hydroxyhexanoyl-[acyl-carrier protein] reductase | a 3-oxohexanoyl-[acp] + NADPH + H+ => a (3R)-3-hydroxyhexanoyl-[acp] + NADP+ | cytosol | - | UTI89_C1218 | -
3-hydroxydecanoyl-[acyl-carrier-protein] dehydratase | a (3R)-3-hydroxyhexanoyl-[acp] => a (2E)-hex-2-enoyl-[acp] + H2O | cytosol | - | UTI89_C1019 | -
3-oxo-octanoyl-[acyl-carrier protein] reductase | a 3-oxooctanoyl-[acp] + H+ + NADPH => NADP+ + a (3R)-3-hydroxyoctanoyl-[acp] | cytosol | - | UTI89_C1218 | -
3-hydroxydecanoyl-[acyl-carrier-protein] dehydratase | a (3R)-3-hydroxyoctanoyl-[acp] => a (2E)-oct-2-enoyl-[acp] + H2O | cytosol | - | UTI89_C1019 | -
3-oxo-decanoyl-[acyl-carrier protein] reductase | a 3-oxodecanoyl-[acp] + NADPH + H+ => a (3R)-3-hydroxydecanoyl-[acp] + NADP+ | cytosol | - | UTI89_C1218 | -
3-hydroxydecanoyl-[acyl-carrier-protein] dehydratase | a (3R)-3-hydroxydecanoyl-[acp] => a (2E)-dec-2-enoyl-[acp] + H2O | cytosol | - | UTI89_C1019 | -
3-oxo-dodecanoyl-[acyl-carrier protein] reductase | a 3-oxododecanoyl-[acp] + NADPH + H+ => a (3R)-3-hydroxydodecanoyl-[acp] + NADP+ | cytosol | - | UTI89_C1218 | -
3-hydroxydecanoyl-[acyl-carrier-protein] dehydratase | a (3R)-3-hydroxydodecanoyl-[acp] => a (2E)-dodec-2-enoyl-[acp] + H2O | cytosol | - | UTI89_C1019 | -
3-oxo-meristoyl-[acyl-carrier protein] reductase | a 3-oxotetradecanoyl-[acp] + NADPH + H+ => a (3R)-3-hydroxytetradecanoyl-[acp] + NADP+ | cytosol | - | UTI89_C1218 | -
3-hydroxydecanoyl-[acyl-carrier-protein] dehydratase | a (3R)-3-hydroxytetradecanoyl-[acp] => a (2E)-tetradec-2-enoyl-[acp] + H2O | cytosol | - | UTI89_C1019 | -

Genes: UTI89_C1019, UTI89_C1218

Subsystem: tetradecanoate biosynthesis (mitochondria)